Arginine and proline metabolism in Campylobacter coli Z156
Subsystem of AGORA2 Campylobacter coli Z156, a genome-scale metabolic model of Campylobacter coli Z156, version 2.01. It holds 29 reactions and 35 genes.

reaction | equation | compartment | EC | gene rule | PMID
1-Pyrroline-4-hydroxy-2-carboxylate aminohydrolase (decyclizing) | 1-Pyrroline-4-hydroxy-2-carboxylate + H2O + H+ <=> 2,5-Dioxopentanoate + Ammonium | cytosol | 3.5.4.22 | CCO99_RS00345 | -
5-deoxyadenosine nuclosidase | 5-Deoxyadenosine + H2O => 5-deoxyribose + Adenine | cytosol | - | - | -
acetylglutamate kinase | N-acetyl-L-glutamate(2-) + ATP => N-acetyl-L-gamma-glutamyl phosphate(3-) + ADP | cytosol | 2.7.2.8 | 887313.3.1142_2.peg | -
N-acetylornithine carbamoyltransferase | N(2)-acetyl-L-ornithine + Carbamoyl phosphate => N-Acetyl-L-citrulline + phosphate | cytosol | 2.1.3.9 | WP_002781963.1 or CCO99_RS01565 | -
acetylornithine transaminase | N(2)-acetyl-L-ornithine + 2-Oxoglutarate <=> 2-acetamido-5-oxopentanoate + L-glutamate | cytosol | 2.6.1.11 | 887313.3.1141_7.peg | -
glutamate 5-kinase | ATP + L-glutamate => ADP + L-Glutamate 5-phosphate | cytosol | 2.7.2.11 | 887313.3.627.peg | -
Glutamate-5-semialdehyde dehydrogenase, reversible | L-Glutamate 5-phosphate + H+ + NADPH <=> L-Glutamate 5-semialdehyde + NADP+ + phosphate | cytosol | 1.2.1.41 | 887313.3.963.peg | -
Adenosylmethionine Decarboxylase | S-Adenosyl-L-methionine + H+ => S-Adenosylmethioninamine + CO2 | cytosol | 4.1.1.50 | - | -
allophanate hydrolase | Allophanate + H2O + 3 H+ => 2 CO2 + 2 Ammonium | cytosol | 3.5.1.54 | (WP_002781024.1 or WP_002819062.1 or WP_002781026.1) or (CCO99_RS08170 and (CCO99_RS08185 or CCO99_RS08175)) | -
amidase | 4-Guanidinobutanamide + H2O => 4-Guanidinobutanoate + Ammonium | cytosol | 3.5.1.4 | CCO99_RS06955 or CCO99_RS03480 | -
L-Arginine:glycine amidinotransferase | 4-Aminobutanoate + L-arginine <=> 4-Guanidinobutanoate + Ornithine | cytosol | - | FOC43_RS06105 or CCO99_RS08645 | -
amidase | H2O + 2-Phenylacetamide => Ammonium + phenylacetate | cytosol | 3.5.1.4 | CCO99_RS03480 or CCO99_RS06955 | -
amidase | Acetamide + H2O => Acetate + Ammonium | cytosol | 3.5.1.4 | CCO99_RS06955 or CCO99_RS03480 | -
amidase | Acrylamide + H2O => acrylate + Ammonium | cytosol | 3.5.1.4 | CCO99_RS03480 or CCO99_RS06955 | -
arginine decarboxylase | L-arginine + H+ => agmatinium(2+) + CO2 | cytosol | 4.1.1.19 | speA or CCO99_RS02760 | -
Agmantine deiminase | agmatinium(2+) + H2O => N-Carbamoylputrescine + Ammonium | cytosol | 3.5.3.12 | CCO99_RS03470 | -
Creatinine iminohydrolase | creatinine + H2O + H+ <=> N-Methylhydantoin + Ammonium | cytosol | - | CCO99_RS00525 or ribA or CCO99_RS06635 | -
L-Erythro-4-Hydroxyglutamate:2-Oxoglutarate Aminotransferase | 2-Oxoglutarate + erythro-4-hydroxy-L-glutamate(1-) => 4-hydroxy-2-oxoglutarate(2-) + L-glutamate | cytosol | 2.6.1.1 | WP_002778622.1 or CCO99_RS02820 or CCO99_RS02750 or FOC43_RS03865 | -
gamma-glutamyl-gamma aminobutyric acid dehydrogenase | gamma-glutamyl-gamma-butyraldehyde + H2O + NADP+ <=> gamma-glutamyl-gamma aminobutyric acid + 2 H+ + NADPH | cytosol | 1.2.1.- | WP_002783302.1 or CCO99_RS03200 | -
Gamma-glutamyl-gamma aminobutyric acid dehydrogenase, NAD | gamma-glutamyl-gamma-butyraldehyde + H2O + NAD+ <=> gamma-glutamyl-gamma aminobutyric acid + 2 H+ + NADH | cytosol | 1.2.1.- | WP_002783302.1 or CCO99_RS03200 | -
Glutathionylspermidine synthetase | ATP + Reduced glutathione + Spermidine => ADP + Glutathionylspermidine + H+ + phosphate | cytosol | 6.3.1.8 | WP_002778292.1 | -
S-Adenosyl-L-methionine:[myelin-basic-protein]-arginine N-omega methyltransferase | S-Adenosyl-L-methionine + [Myeline basic protein] L-arginine <=> S-Adenosyl-L-homocysteine + H+ + [Myeline basic protein] N(omega)-methyl-L-arginine | cytosol | - | WP_002785994.1 | -
methylthioadenosine nucleosidase | 5-Methylthioadenosine + H2O => 5-Methylthio-D-ribose + Adenine | cytosol | 3.2.2.16 | - | -
L-ProlineNADP+ 5-oxidoreductase | NADP+ + L-proline <=> 1-Pyrroline-5-carboxylate + 2 H+ + NADPH | cytosol | 1.5.1.2 | WP_002780246.1 or CCO99_RS02050 | -
L-ProlineNAD+ 5-Oxidoreductase | NAD+ + L-proline => 1-Pyrroline-5-carboxylate + 2 H+ + NADH | cytosol | 1.5.1.2, 1.5.99.8 | CCO99_RS02050 or WP_002780246.1 | -
Proline Dehydrogenase | FAD + L-proline => 1-Pyrroline-5-carboxylate + FADH2 + H+ | cytosol | 1.5.-.-, 1.5.99.8 | CCO99_RS07410 | -
Proline dehydrogenase (trans-4-Hydroxy-L-proline) | trans-4-hydroxy-L-proline + FAD <=> L-1-Pyrroline-3-hydroxy-5-carboxylate + FADH2 + H+ | cytosol | 1.5.99.8 | CCO99_RS07410 | -
Spermidine:putrescine 4-aminobutyltransferase | Putrescine + Spermidine <=> trimethylenediaminium + Homospermidine | cytosol | - | WP_002785512.1 | -
urease | H2O + 2 H+ + Urea => CO2 + 2 Ammonium | cytosol | 3.5.1.5 | CCO99_RS03480 | -